Genome-scale model of Yarrowia lipolytica W29 (yhong075-sketch/iyali26_gem): Transport, lipid particle
Organism: Yarrowia lipolytica
28 reactions.

reaction | equation | compartment | EC | gene rule | PMID
ergosterol transport | ergosterol [cytoplasm] <=> ergosterol [lipid particle] | several | - | - | -
H+ diffusion | H+_p+1 [cytoplasm] <=> H+_p+1 [lipid particle] | several | - | - | -
coenzyme A: cytoplasm to LP | CoA [cytoplasm] <=> CoA [lipid particle] | several | - | - | -
hexadecanoate (n-C16:0) transport, cytoplasm-lipid particle | palmitate [cytoplasm] <=> palmitate [lipid particle] | several | - | - | -
hexadecenoate (n-C16:1) transport, cytoplasm-lipid particle | palmitoleate [cytoplasm] <=> palmitoleate [lipid particle] | several | - | - | -
octadecanoate (n-C18:0) transport, cytoplasm-lipid particle | stearate [cytoplasm] <=> stearate [lipid particle] | several | - | - | -
octadecenoate (n-C18:1) transport, cytoplasm-lipid particle | oleate [cytoplasm] <=> oleate [lipid particle] | several | - | - | -
lauroyl-CoA transport, cytoplasm-lipid particle | lauroyl-CoA [cytoplasm] <=> lauroyl-CoA [lipid particle] | several | - | - | -
myristoyl-CoA transport, cytoplasm-lipid particle | myristoyl-CoA [cytoplasm] <=> myristoyl-CoA [lipid particle] | several | - | - | -
palmitoyl-CoA transport, cytoplasm-lipid particle | palmitoyl-CoA [cytoplasm] <=> palmitoyl-CoA [lipid particle] | several | - | - | -
palmitoleoyl-CoA transport, cytoplasm-lipid particle | palmitoleoyl-CoA [cytoplasm] <=> palmitoleoyl-CoA [lipid particle] | several | - | - | -
stearoyl-CoA transport, cytoplasm-lipid particle | stearoyl-CoA [cytoplasm] <=> stearoyl-CoA [lipid particle] | several | 3.6.3.47 | - | -
oleoyl-CoA transport, cytoplasm-lipid particle | oleoyl-CoA [cytoplasm] <=> oleoyl-CoA [lipid particle] | several | - | - | -
glycerol 3-phosphate transport, cytoplasm-lipid particle | glycerol 3-phosphate [cytoplasm] <=> glycerol 3-phosphate [lipid particle] | several | - | - | -
dihydroxyacetone phosphate transport, cytoplasm-lipid particle | dihydroxyacetone phosphate [cytoplasm] <=> dihydroxyacetone phosphate [lipid particle] | several | - | - | -
NADPH transport, cytoplasm-lipid particle | NADPH [cytoplasm] <=> NADPH [lipid particle] | several | - | - | -
NADP(+) transport, cytoplasm-lipid particle | NADP(+)_C21H28N7O17P3 [cytoplasm] <=> NADP(+)_C21H28N7O17P3 [lipid particle] | several | - | - | -
ATP transport, cytoplasm-lipid particle | ATP [cytoplasm] <=> ATP [lipid particle] | several | - | - | -
AMP transport, cytoplasm-lipid particle | AMP [cytoplasm] <=> AMP [lipid particle] | several | - | - | -
diphosphate transport, cytoplasm-lipid particle | diphosphate [cytoplasm] <=> diphosphate [lipid particle] | several | - | - | -
H2O transport, cytoplasm-lipid particle | H2O [cytoplasm] <=> H2O [lipid particle] | several | - | - | -
glycerol transport, lipid particle-cytoplasm | glycerol [lipid particle] <=> glycerol [cytoplasm] | several | - | - | -
docosanoyl-CoA transport, lipid particle-cytoplasm | docosanoyl-CoA [lipid particle] <=> docosanoyl-CoA [cytoplasm] | several | - | - | -
tetracosanoyl-CoA transport, lipid particle-cytoplasm | tetracosanoyl-CoA [lipid particle] <=> tetracosanoyl-CoA [cytoplasm] | several | - | - | -
hexacosanoyl-CoA transport, lipid particle-cytoplasm | hexacosanoyl-CoA [lipid particle] <=> hexacosanoyl-CoA [cytoplasm] | several | - | - | -
diglyceride transport, cytoplasm-lipid particle | diglyceride [cytoplasm] <=> diglyceride [lipid particle] | several | - | - | -
linoleoyl-CoA transport, cytoplasm-lipid particle | linoleoyl-CoA [cytoplasm] <=> linoleoyl-CoA [lipid particle] | several | - | - | -
octadecenoate (n-C18:1) transport | linoleate [cytoplasm] <=> linoleate [lipid particle] | several | - | - | -